Proline, 4-hydroxyproline uptake and utilization in Helicobacter pylori 26695
Subsystem of Helicobacter_pylori_26695_SEED_model (yw595/SEED), a genome-scale metabolic model of Helicobacter pylori 26695. It holds 3 reactions and 1 gene.

1. L-Glutamate 5-semialdehyde:NAD+ oxidoreductase, EC 1.5.1.12
   H2O + NAD + L-Glutamate5-semialdehyde <-> NADH + L-Glutamate + 2 H+  (cytosol)
   Genes: peg.55

2. trans-4-Hydroxy-L-proline:NAD+ oxidoreductase, EC 1.5.1.12
   FAD + trans-4-Hydroxy-L-proline <-> FADH2 + 3-Hydroxy-L-1-pyrroline-5-carboxylate  (cytosol)
   Genes: peg.55

3. Proline dehydrogenase, EC 1.5.99.8
   FAD + L-Proline <-> FADH2 + 1-Pyrroline-5-carboxylate  (cytosol)
   Genes: peg.55